genome5 (anttonalberdi/metadeep): superpathway of chorismate metabolism
Organism: an organism or community that the file does not name
23 reactions and 22 genes.
The model file names no subsystems; reactions are grouped by the subsystem or pathway that their identifiers have in BiGG, VMH, KEGG or MetaCyc, so a group may be only a fragment of its pathway.

1. geranyl diphosphate synthase (GPPSYN-RXN)
   prenyl diphosphate + 3-methylbut-3-en-1-yl diphosphate <=> geranyl diphosphate + diphosphate  (cytosol)
   Genes: (NODE_23_length_161204_cov_13.972740_55) or (NODE_1_length_395334_cov_14.366799_158)

2. farnesyl diphosphate synthase (FPPSYN-RXN)
   geranyl diphosphate + 3-methylbut-3-en-1-yl diphosphate => (2E,6E)-farnesyl diphosphate + diphosphate  (cytosol)
   Genes: NODE_1_length_395334_cov_14.366799_158

3. all-trans-octaprenyl-diphosphate synthase (RXN-8992)
   (2E,6E)-farnesyl diphosphate + 5 3-methylbut-3-en-1-yl diphosphate <=> all-trans-octaprenyl diphosphate + 5 diphosphate  (cytosol)
   Genes: NODE_23_length_161204_cov_13.972740_43

4. 4-hydroxybenzoate octaprenyltransferase (4OHBENZOATE-OCTAPRENYLTRANSFER-RXN)
   all-trans-octaprenyl diphosphate + 4-Hydroxybenzoate => 4-hydroxy-3-octaprenylbenzoate + diphosphate  (cytosol)
   Genes: NODE_56_length_115866_cov_14.368169_31

5. 3-octaprenyl-4-hydroxybenzoate decarboxylase (3-OCTAPRENYL-4-OHBENZOATE-DECARBOX-RXN)
   H+ + 4-hydroxy-3-octaprenylbenzoate => 2-octaprenylphenol + CO2  (cytosol)
   Genes: NODE_5_length_343829_cov_14.104202_119

6. 1,4-dihydroxy-2-naphthoate octaprenyltransferase (DMK-RXN)
   all-trans-octaprenyl diphosphate + 1,4-dihydroxy-2-naphthoate + H+ => demethylmenaquinol-8 + diphosphate + CO2  (cytosol)
   Genes: NODE_23_length_161204_cov_13.972740_89

7. (1S,2R)-1-C-(indol-3-yl)glycerol 3-phosphate (RXN0-2381)
   (1S,2R)-1-C-(indol-3-yl)glycerol 3-phosphate <=> indole + D-glyceraldehyde 3-phosphate  (cytosol)

8. L-Serine hydro-lyase (adding indoleglycerol-phosphate) (RXN0-2382)
   L-serine + indole <=> L-tryptophan + H2O  (cytosol)

9. dihydroneopterin aldolase (H2NEOPTERINALDOL-RXN)
   D-erythro-7,8-dihydroneopterin => glycolaldehyde + 6-(hydroxymethyl)-7,8-dihydropterin  (cytosol)
   Genes: NODE_1_length_395334_cov_14.366799_108

10. 2-amino-4-hydroxy-6-hydroxymethyldihydropteridine diphosphokinase (H2PTERIDINEPYROPHOSPHOKIN-RXN)
   6-(hydroxymethyl)-7,8-dihydropterin + ATP => H+ + (7,8-dihydropterin-6-yl)methyl diphosphate + AMP  (cytosol)
   Genes: NODE_1_length_395334_cov_14.366799_236

11. dihydropteroate synthase (H2PTEROATESYNTH-RXN)
   (7,8-dihydropterin-6-yl)methyl diphosphate + 4-aminobenzoate <=> 7,8-dihydropteroate + diphosphate  (cytosol)
   Genes: NODE_19_length_172691_cov_13.064089_89

12. dihydrofolate synthetase (DIHYDROFOLATESYNTH-RXN)
   L-glutamate + 7,8-dihydropteroate + ATP => H+ + 7,8-dihydrofolate monoglutamate + phosphate + ADP  (cytosol)
   Genes: NODE_1_length_395334_cov_14.366799_191

13. 3-dehydroquinate synthase (3-DEHYDROQUINATE-SYNTHASE-RXN)
   3-deoxy-D-arabino-heptulosonate 7-phosphate => 3-dehydroquinate + phosphate  (cytosol)
   Genes: NODE_27_length_154224_cov_13.721565_37

14. GTP cyclohydrolase I (GTP-CYCLOHYDRO-I-RXN)
   GTP + H2O <=> H+ + formate + 7,8-dihydroneopterin 3'-triphosphate  (cytosol)
   Genes: NODE_1_length_395334_cov_14.366799_259

15. shikimate dehydrogenase (SHIKIMATE-5-DEHYDROGENASE-RXN)
   H+ + 3-dehydroshikimate + NADPH => shikimate + NADP+  (cytosol)
   Genes: NODE_64_length_104035_cov_12.641248_81

16. shikimate kinase (SHIKIMATE-KINASE-RXN)
   shikimate + ATP => H+ + shikimate 3-phosphate + ADP  (cytosol)
   Genes: NODE_19_length_172691_cov_13.064089_62

17. 3-phosphoshikimate 1-carboxyvinyltransferase (2.5.1.19-RXN)
   shikimate 3-phosphate + phosphoenolpyruvate <=> 5-enolpyruvoyl-shikimate 3-phosphate + phosphate  (cytosol)
   Genes: (NODE_2_length_382724_cov_13.584793_253) or (NODE_27_length_154224_cov_13.721565_36)

18. chorismate synthase (CHORISMATE-SYNTHASE-RXN)
   5-enolpyruvoyl-shikimate 3-phosphate => phosphate + chorismate  (cytosol)
   Genes: NODE_27_length_154224_cov_13.721565_35

19. chorismate mutase (CHORISMATEMUT-RXN)
   chorismate <=> prephenate  (cytosol)
   Genes: NODE_27_length_154224_cov_13.721565_39

20. prephenate dehydrogenase (PREPHENATEDEHYDROG-RXN)
   prephenate + NAD+ <=> 3-(4-hydroxyphenyl)pyruvate + CO2 + NADH  (cytosol)
   Genes: NODE_27_length_154224_cov_13.721565_40

21. anthranilate synthase (ANTHRANSYN-RXN)
   chorismate + L-glutamine => H+ + anthranilate + L-glutamate + pyruvate  (cytosol)
   Genes: NODE_747_length_29742_cov_16.002122_23

22. aminodeoxychorismate lyase (ADCLY-RXN)
   4-amino-4-deoxychorismate <=> H+ + 4-aminobenzoate + pyruvate  (cytosol)
   Genes: NODE_747_length_29742_cov_16.002122_21

23. 4-amino-4-deoxychorismate synthase (PABASYN-RXN)
   chorismate + L-glutamine => 4-amino-4-deoxychorismate + L-glutamate  (cytosol)
   Genes: NODE_747_length_29742_cov_16.002122_22